Cardiolipin Biosynthesis CL(16:0/18:1(9Z)/20:4(5Z,8Z,11Z,14Z)/18:1(11Z)) (SMP0077441, PW078457)

Organism: Bos taurus
Category: Metabolic

Summary
Cardiolipin (CL) is an important component of the inner mitochondrial membrane where it constitutes about 20% of the total lipid composition. It is essential for the optimal function of numerous enzymes that are involved in mitochondrial energy metabolism. (Wikipedia) Cardiolipin biosynthesis occurs mainly in the mitochondria, but there also exists an alternative synthesis route for CDP-diacylglycerol that takes place in the endoplasmic reticulum. This second route may supplement this pathway. All membrane-localized enzymes are coloured dark green in the image. First, dihydroxyacetone phosphate (or glycerone phosphate) from glycolysis is used by the cytosolic enzyme glycerol-3-phosphate dehydrogenase [NAD(+)] to synthesize sn-glycerol 3-phosphate. Second, the mitochondrial outer membrane enzyme glycerol-3-phosphate acyltransferase esterifies an acyl-group to the sn-1 position of sn-glycerol 3-phosphate to form 1-acyl-sn-glycerol 3-phosphate (lysophosphatidic acid or LPA). Third, the enzyme 1-acyl-sn-glycerol-3-phosphate acyltransferase converts LPA into phosphatidic acid (PA or 1,2-diacyl-sn-glycerol 3-phosphate) by esterifying an acyl-group to the sn-2 position of the glycerol backbone. PA is then transferred to the inner mitochondrial membrane to continue cardiolipin synthesis. Fourth, magnesium-dependent phosphatidate cytidylyltransferase catalyzes the conversion of PA into CDP-diacylglycerol. Fifth, CDP-diacylglycerol--glycerol-3-phosphate 3-phosphatidyltransferase synthesizes phosphatidylglycerophosphate (PGP). Sixth, phosphatidylglycerophosphatase and protein-tyrosine phosphatase dephosphorylates PGP to form phosphatidylglycerol (PG). Last, cardiolipin synthase catalyzes the synthesis of cardiolipin by transferring a phosphatidyl group from a second CDP-diacylglycerol to PG. It requires a divalent metal cation cofactor.

Proteins
Glycerol-3-phosphate dehydrogenase [NAD(+)], cytoplasmic (GPD1, Q5EA88); Phosphatidate cytidylyltransferase 2 (CDS2, A0JNC1); Dihydroxyacetone phosphate acyltransferase (GNPAT, A4IF87); CDP-diacylglycerol--glycerol-3-phosphate 3-phosphatidyltransferase, mitochondrial (PGS1, Q2KJ28); CRLS1 protein (CRLS1, A5PJS7); Protein tyrosine phosphatase, mitochondrial 1 (PTPMT1, Q2NKZ7); 1-acyl-sn-glycerol-3-phosphate acyltransferase delta (AGPAT4, Q5E9R2)

Metabolites
CDP-DG(16:0/18:1(9Z)); CDP-DG(20:4(5Z,8Z,11Z,14Z)/18:1(11Z)); CL(16:0/18:1(9Z)/20:4(5Z,8Z,11Z,14Z)/18:1(11Z)); Coenzyme A; Cytidine monophosphate; Cytidine triphosphate; Dihydroxyacetone phosphate; Glycerol 3-phosphate; Hydrogen Ion; LPA(16:0/0:0); NAD; NADH; Oleoyl-CoA; PA(16:0/18:1(9Z)); PG(16:0/18:1(9Z)); PGP(16:0/18:1(9Z)); Palmityl-CoA; Phosphate; Pyrophosphate; Water

Steps
1. NADH + Dihydroxyacetone phosphate + Hydrogen Ion => NAD + Glycerol 3-phosphate; enzyme: Glycerol-3-phosphate dehydrogenase [NAD(+)], cytoplasmic (GPD1)
2. Palmityl-CoA + Glycerol 3-phosphate => Coenzyme A + LPA(16:0/0:0); enzyme: Dihydroxyacetone phosphate acyltransferase (GNPAT)
3. Oleoyl-CoA + LPA(16:0/0:0) => Coenzyme A + PA(16:0/18:1(9Z)); enzyme: 1-acyl-sn-glycerol-3-phosphate acyltransferase delta (AGPAT4)
4. Transport: PA(16:0/18:1(9Z)) [Mitochondrial Outer Membrane] => PA(16:0/18:1(9Z)) [Mitochondrial Inner Membrane]
5. PA(16:0/18:1(9Z)) + Cytidine triphosphate => CDP-DG(16:0/18:1(9Z)) + Pyrophosphate; enzyme: Phosphatidate cytidylyltransferase 2 (CDS2); EC 2.7.7.41
6. CDP-DG(16:0/18:1(9Z)) + Glycerol 3-phosphate => Cytidine monophosphate + PGP(16:0/18:1(9Z)); enzyme: CDP-diacylglycerol--glycerol-3-phosphate 3-phosphatidyltransferase, mitochondrial (PGS1); EC 2.7.8.5
7. Water + PGP(16:0/18:1(9Z)) => PG(16:0/18:1(9Z)) + Phosphate; enzyme: Protein tyrosine phosphatase, mitochondrial 1 (PTPMT1)
8. CDP-DG(20:4(5Z,8Z,11Z,14Z)/18:1(11Z)) + PG(16:0/18:1(9Z)) => Cytidine monophosphate + CL(16:0/18:1(9Z)/20:4(5Z,8Z,11Z,14Z)/18:1(11Z)); enzyme: CRLS1 protein (CRLS1)

Linked pathways
Glycolysis via Dihydroxyacetone phosphate